One subsystem of iCN718 strain model 470.2671, a genome-scale metabolic model of Acinetobacter baumannii strain 470.2671: 8 reactions and 10 genes.

- L-Alanine + ATP C10H12N5O13P3 + TRNA(Ala) ⇌ L-Alanyl-tRNA(Ala) + AMP C10H12N5O7P + Diphosphate in the cytosol. Alanyl-tRNA synthetase (EC 6.1.1.7), encoded by ABAYE2595.
- D-Aspartate ⇌ L-Aspartate in the cytosol. Aspartate racemase (EC 5.1.1.13), encoded by ABAYE1354.
- 2-Oxoglutarate + L-Aspartate ⇌ L-Glutamate + Oxaloacetate in the cytosol. Aspartate transaminase (EC 2.6.1.1), encoded by ABAYE0951.
- L-Aspartyl-tRNA(Asn) + ATP C10H12N5O13P3 + L-Glutamine + H2O ⇌ ADP C10H12N5O10P2 + L-Asparaginyl-tRNA(Asn) + L-Glutamate + H+ + Phosphate in the cytosol. Aspartyl-tRNA(Asn) amidotransferase (EC 6.3.5.6), encoded by gatB [ABAYE0697] and ABAYE0698 and ABAYE0699.
- L-Aspartate + ATP C10H12N5O13P3 + TRNA(Asp) → AMP C10H12N5O7P + L-Aspartyl-tRNA(Asp) + Diphosphate in the cytosol. Aspartyl-tRNA synthetase (EC 6.1.1.12, 6.1.1.23), encoded by ABAYE0588.
- L-Aspartate + ATP C10H12N5O13P3 + L-Glutamine + H2O → AMP C10H12N5O7P + L-Asparagine + L-Glutamate + H+ + Diphosphate in the cytosol. Asparagine synthase (glutamine-hydrolysing) (EC 6.3.5.4), no gene assigned.
- L-Asparagine + H2O → L-Aspartate + Ammonium in the cytosol. L-asparaginase (EC 3.5.1.1, 3.5.1.38, 3.5.5.4), encoded by ABAYE3351 or ABAYE2188.
- L-Carnosine + H2O → Beta-Alanine + L-Histidine in the cytosol. Nalpha-(beta-alanyl)-L-histidine hydrolase IR, encoded by ABAYE1209.

Genes: ABAYE0951, ABAYE0588, ABAYE2595, ABAYE3351, ABAYE2188, ABAYE1354, gatB, ABAYE0698, ABAYE0699, ABAYE1209

Subsystem: Alanine and aspartate metabolism